Reactions with no subsystem in an organism or community that the file does not name (part 59 of 79)
Subsystem of Universal-model-MNXref-balanced (pwendering/COMMIT), a genome-scale metabolic model of an organism or community that the file does not name. It holds 21233 reactions.

- isopenicillin N + H2O <-> 6-aminopenicillanate + L-2-aminoadipate in the cytosol. MNXR120625_c, no gene assigned.
- ampicillin + H2O <-> alpha-phenylglycine + 6-aminopenicillanate in the cytosol. MNXR129390_c, no gene assigned.
- ampicillin + H2O <-> 6-aminopenicillanate + D-alpha-phenylglycine in the cytosol. MNXR133700_c, no gene assigned.
- amoxicillin + H2O <-> 6-aminopenicillanate + D-4-hydroxyphenylglycine zwitterion in the cytosol. MNXR133717_c, no gene assigned.
- C-terminal-L-glutamyl residue + L-2-aminoadipate + ATP <-> H(+) + C-terminal-gamma-L-glutamyl-L-2-aminoadipate group + ADP + phosphate in the cytosol. MNXR127853_c, no gene assigned.
- C-terminal-gamma-L-glutamyl-L-2-aminoadipate 6-phosphate group + ADP <-> C-terminal-gamma-L-glutamyl-L-2-aminoadipate group + ATP in the cytosol. MNXR127854_c, no gene assigned.
- diphosphate + AMP + O-(S-L-2-aminoadipylpantetheine-4'-phosphoryl)-L-serine residue <-> H(+) + O-(pantetheine-4'-phosphoryl)-L-serine residue + L-2-aminoadipate + ATP in the cytosol. MNXR128593_c, no gene assigned.
- O-(pantetheine-4'-phosphoryl)-L-serine residue + 1-acyl-sn-glycero-3-phosphate <-> O-(S-acylpantetheine-4'-phosphoryl)serine residue + sn-glycerol 3-phosphate in the cytosol. MNXR127907_c, no gene assigned.
- O-(S-acylpantetheine-4'-phosphoryl)serine residue + H2O <-> H(+) + O-(pantetheine-4'-phosphoryl)-L-serine residue + a fatty acid in the cytosol. MNXR128216_c, no gene assigned.
- O-(pantetheine-4'-phosphoryl)-L-serine residue + (9Z)-hexadecenoyl-(Kdo)2-lipid IVA <-> O-(S-9Z-hexadecenoylpantetheine-4'-phosphoryl)-L-serine residue + alpha-Kdo-(2->4)-alpha-Kdo-(2->6)-lipid IVA in the cytosol. MNXR128123_c, no gene assigned.
- diphosphate + AMP + O-(S-[long-chain acyl]pantetheine-4'-phosphoryl)serine residue <-> H(+) + O-(pantetheine-4'-phosphoryl)-L-serine residue + ATP + a long-chain fatty acid in the cytosol. MNXR128358_c, no gene assigned.
- diphosphate + AMP + O-(S-L-alloisoleucylpantetheine-4'-phosphoryl)serine residue <-> H(+) + O-(pantetheine-4'-phosphoryl)-L-serine residue + ATP + L-alloisoleucine in the cytosol. MNXR128365_c, no gene assigned.
- O-(pantetheine-4'-phosphoryl)-L-serine residue + dodecanoyl-AMP <-> H(+) + dodecanoyl-pantetheine-4-phosphoryl-serine residue + AMP in the cytosol. MNXR128527_c, no gene assigned.
- dodecanoyl-pantetheine-4-phosphoryl-serine residue + NADP(+) <-> H(+) + O-(S-2E-dodecenoylpantetheine-4'-phosphoryl)-L-serine residue + NADPH in the cytosol. MNXR127838_c, no gene assigned.
- O-(S-2E-dodecenoylpantetheine-4'-phosphoryl)-L-serine residue + H2O <-> O-(S-3R-hydroxydodecanoylpantetheine-4'-phosphoryl)-L-serine residue in the cytosol. MNXR127837_c, no gene assigned.
- O-(S-3R-hydroxydodecanoylpantetheine-4'-phosphoryl)-L-serine residue + NADP(+) <-> H(+) + O-(S-3-oxododecanoylpantetheine-4'-phosphoryl)-L-serine residue + NADPH in the cytosol. MNXR127836_c, no gene assigned.
- O-(pantetheine-4'-phosphoryl)-L-serine residue + NADP(+) + (S)-2-amino-6-oxohexanoate <-> O-(S-L-2-aminoadipylpantetheine-4'-phosphoryl)-L-serine residue + NADPH in the cytosol. MNXR128594_c, no gene assigned.
- O-(pantetheine-4'-phosphoryl)-L-serine residue + 2,3-dihydroxybenzoyl 5'-adenylate <-> AMP + O-[S-2,3-dihydroxybenzoylpantetheine-4'-phosphoryl]-L-serine residue in the cytosol. MNXR128838_c, no gene assigned.
- 4 CoA + 3 CO2 + O-(S-[2R,4R,6R]-2,4,6-trimethyl-very-long-chain fatty acyl-pantetheine-4'-phosphoryl)serine residue + 3 H2O + 6 NADP(+) <-> 10 H(+) + O-(pantetheine-4'-phosphoryl)-L-serine residue + a long-chain fatty acyl-CoA + 6 NADPH + 3 (R)-methylmalonyl-CoA in the cytosol. MNXR129097_c, no gene assigned.
- diphosphate + AMP + O-[S-(medium-chain acyl)pantetheine-4'-phosphoryl]serine residue <-> H(+) + O-(pantetheine-4'-phosphoryl)-L-serine residue + ATP + a medium chain fatty acid in the cytosol. MNXR129107_c, no gene assigned.
- diphosphate + AMP + a medium-chain fatty acyl-CoA <-> CoA + ATP + a medium chain fatty acid in the cytosol. MNXR125004_c, no gene assigned.
- H(+) + CoA + methylmalonate(2-) <-> H2O + (R)-methylmalonyl-CoA in the cytosol. MNXR134362_c, no gene assigned.
- R-2-hydroxy-3-methylpentanoate-methylvaline-phenylalanine-methylphenylalanine-prolyl-[acp] + ATP + L-alloisoleucine <-> H(+) + diphosphate + AMP + R-2-hydroxy-3-methylpentanoate-methylvaline-phenylalanine-methylphenylalanine-proline-allo-isoleucyl-[acp] in the cytosol. MNXR120261_c, no gene assigned.
- a long-chain primary fatty alcohol + H2O + 2 NAD(+) <-> 3 H(+) + 2 NADH + a long-chain fatty acid in the cytosol. MNXR125945_c, no gene assigned.
- 1-hexadecanoylglycerone 3-phosphate + a long-chain fatty acid <-> hexadecanoate + a 1-acylglycerone 3-phosphate in the cytosol. MNXR127628_c, no gene assigned.
- 1,3-di-(9Z)-octadecenoyl-2-hexadecanoylglycerol + H2O <-> H(+) + hexadecanoate + 1,3-di-(9Z-octadecenoyl)-glycerol in the cytosol. MNXR127216_c, no gene assigned.
- H(+) + hexadecanoate + 2,3-di-(9Z)-octadecenoyl-sn-glycerol <-> H2O + 1-hexadecanoyl-2,3-di-(9Z)-octadecenoyl-sn-glycerol in the cytosol. MNXR127218_c, no gene assigned.
- H(+) + 1-hexadecanoyl-3-(9Z)-octadecenoyl-sn-glycerol + (9Z)-octadecenoate <-> H2O + 1-hexadecanoyl-2,3-di-(9Z)-octadecenoyl-sn-glycerol in the cytosol. MNXR127252_c, no gene assigned.
- 2-hydroxyhexadecanoate + H2O + NADP(+) <-> H(+) + hexadecanoate + O2 + NADPH in the cytosol. MNXR127484_c, no gene assigned.
- 1-hexadecanoylglycerol + H2O <-> H(+) + hexadecanoate + glycerol in the cytosol. MNXR127504_c, no gene assigned.
- H(+) + hexadecanoate + glycerol <-> H2O + 2-hexadecanoylglycerol in the cytosol. MNXR127505_c, no gene assigned.
- H(+) + hexadecanoate + 2-hexadecanoyl-sn-glycero-3-phosphocholine <-> H2O + 1,2-dihexadecanoyl-sn-glycero-3-phosphocholine in the cytosol. MNXR127584_c, no gene assigned.
- 1,2-dihexadecanoyl-sn-glycero-3-phosphocholine + sn-glycerol 3-phosphocholine <-> 2 2-hexadecanoyl-sn-glycero-3-phosphocholine in the cytosol. MNXR127660_c, no gene assigned.
- H(+) + hexadecanoate + sn-glycerol 3-phosphocholine <-> H2O + 2-hexadecanoyl-sn-glycero-3-phosphocholine in the cytosol. MNXR127659_c, no gene assigned.
- H(+) + 1,2-di-(9Z-octadecenoyl)-sn-glycero-3-phospho-(N-hexadecanoyl)-ethanolamine + 2-hexadecanoyl-sn-glycero-3-phosphocholine <-> 1,2-dihexadecanoyl-sn-glycero-3-phosphocholine + 1,2-di-(9Z-octadecenoyl)-sn-glycero-3-phosphoethanolamine in the cytosol. MNXR128283_c, no gene assigned.
- 2 H(+) + 2 hexadecanoate + sn-glycerol 3-phosphocholine <-> 2 H2O + 1,2-dihexadecanoyl-sn-glycero-3-phosphocholine in the cytosol. MNXR127673_c, no gene assigned.
- H(+) + 1,2-dihexadecanoyl-sn-glycero-3-phosphate + choline <-> H2O + 1,2-dihexadecanoyl-sn-glycero-3-phosphocholine in the cytosol. MNXR128243_c, no gene assigned.
- H(+) + 1,2-di-(9Z-octadecenoyl)-sn-glycero-3-phospho-(N-hexadecanoyl)-ethanolamine + 1-hexadecanoyl-sn-glycero-3-phosphocholine <-> 1,2-dihexadecanoyl-sn-glycero-3-phosphocholine + 1,2-di-(9Z-octadecenoyl)-sn-glycero-3-phosphoethanolamine in the cytosol. MNXR128284_c, no gene assigned.
- H(+) + phosphocholine + 1,2-dihexadecanoyl-sn-glycerol <-> H2O + 1,2-dihexadecanoyl-sn-glycero-3-phosphocholine in the cytosol. MNXR128307_c, no gene assigned.
- 1-hexadecanoyl-2-(5Z,8Z,11Z,14Z-eicosatetraenoyl)-sn-glycero-3-phosphocholine + 1,2-di-(9Z-octadecenoyl)-sn-glycero-3-phosphoethanolamine <-> H(+) + 1,2-di-(9Z-octadecenoyl)-sn-glycero-3-phospho-(N-(5Z,8Z,11Z,14Z-eicosatetraenoyl))-ethanolamine + 1-hexadecanoyl-sn-glycero-3-phosphocholine in the cytosol. MNXR128344_c, no gene assigned.
- 1-acyl-2-hexadecanoyl-sn-glycero-3-phospho-(1D-myo-inositol) + sn-glycerol 3-phosphocholine <-> 1-hexadecanoyl-sn-glycero-3-phosphocholine + 1-acyl-sn-glycero-3-phospho-(1D-myo-inositol) in the cytosol. MNXR127755_c, no gene assigned.
- H(+) + 1-hexadecanoyl-sn-glycero-3-phosphocholine + nonanedioate <-> H2O + 1-hexadecanoyl-2-nonadioyl-sn-glycero-3-phosphocholine in the cytosol. MNXR127762_c, no gene assigned.
- (24S)-hydroxycholesterol + 1-hexadecanoyl-2-acyl-sn-glycero-3-phosphocholine <-> (24S)-24-hydroxycholesterol ester + 1-hexadecanoyl-sn-glycero-3-phosphocholine in the cytosol. MNXR127987_c, no gene assigned.
- 1-hexadecanoyl-sn-glycero-3-phosphocholine + 1',3'-bis-[1,2-di-(9Z,12Z-octadecadienoyl)-sn-glycero-3-phospho]-glycerol <-> 1-hexadecanoyl-2-(9Z,12Z-octadecadienoyl)-sn-glycero-3-phosphocholine + 1'-[1,2-di-(9Z,12Z-octadecadienoyl)-sn-glycero-3-phospho]-3'-[1-(9Z,12Z-octadecadienoyl)-sn-glycero-3-phospho]-glycerol in the cytosol. MNXR128080_c, no gene assigned.
- 1'-[1,2-di-(9Z,12Z-octadecadienoyl)-sn-glycero-3-phospho]-3'-[2-(9Z,12Z-octadecadienoyl)-sn-glycero-3-phospho]-glycerol + 1-hexadecanoyl-2-(9Z,12Z-octadecadienoyl)-sn-glycero-3-phosphocholine <-> 1-hexadecanoyl-sn-glycero-3-phosphocholine + 1',3'-bis-[1,2-di-(9Z,12Z-octadecadienoyl)-sn-glycero-3-phospho]-glycerol in the cytosol. MNXR128081_c, no gene assigned.
- 1-hexadecanoyl-sn-glycero-3-phosphocholine + 1,2-di-(9Z-hexadecenoyl)-sn-glycero-3-phosphocholine <-> 1-(9Z-hexadecenoyl)-sn-glycero-3-phosphocholine + 1-hexadecanoyl-2-(9Z-hexadecenoyl)-sn-glycero-3-phosphocholine in the cytosol. MNXR128082_c, no gene assigned.
- 1-hexadecanoyl-sn-glycero-3-phosphocholine + 1,2-dioctadecanoyl-sn-glycero-3-phosphocholine <-> 1-octadecanoyl-sn-glycero-3-phosphocholine + 1-hexadecanoyl-2-octadecanoyl-sn-glycero-3-phosphocholine in the cytosol. MNXR128083_c, no gene assigned.
- 1-(9Z)-octadecenoyl-N-acetylsphing-4-enine + 1-octadecanoyl-sn-glycero-3-phosphocholine <-> 1-octadecanoyl-2-(9Z-octadecenoyl)-sn-glycero-3-phosphocholine + N-(acetyl)-sphing-4-enine in the cytosol. MNXR127286_c, no gene assigned.
- 1-octadecanoyl-N-acetylsphingosine + 2-(9Z-octadecenoyl)-sn-glycero-3-phosphocholine <-> 1-octadecanoyl-2-(9Z-octadecenoyl)-sn-glycero-3-phosphocholine + N-(acetyl)-sphing-4-enine in the cytosol. MNXR127287_c, no gene assigned.
- H(+) + (9Z)-octadecenoate + 1-octadecanoyl-sn-glycero-3-phosphocholine <-> H2O + 1-octadecanoyl-2-(9Z-octadecenoyl)-sn-glycero-3-phosphocholine in the cytosol. MNXR127642_c, no gene assigned.
- H(+) + octadecanoate + 2-(9Z-octadecenoyl)-sn-glycero-3-phosphocholine <-> H2O + 1-octadecanoyl-2-(9Z-octadecenoyl)-sn-glycero-3-phosphocholine in the cytosol. MNXR127643_c, no gene assigned.
- H(+) + N-acetylsphingosine 1-phosphate(2-) + ADP <-> ATP + N-(acetyl)-sphing-4-enine in the cytosol. MNXR128726_c, no gene assigned.
- sphing-4-enine + acetate <-> H2O + N-(acetyl)-sphing-4-enine in the cytosol. MNXR129601_c, no gene assigned.
- H(+) + (5Z,8Z,11Z,14Z)-eicosatetraenoate + 1-octadecanoyl-sn-glycero-3-phosphocholine <-> H2O + 1-octadecanoyl-2-(5Z,8Z,11Z,14Z-eicosatetraenoyl)-sn-glycero-3-phosphocholine in the cytosol. MNXR127590_c, no gene assigned.
- 1-octadecanoyl-sn-glycero-3-phosphocholine + 1-(5Z,8Z,11Z,14Z-eicosatetraenoyl)-glycerol <-> 1-octadecanoyl-2-(5Z,8Z,11Z,14Z-eicosatetraenoyl)-sn-glycero-3-phosphocholine + glycerol in the cytosol. MNXR127701_c, no gene assigned.
- H(+) + (5Z,8Z,11Z,14Z)-eicosatetraenoate + 2-octadecanoyl-sn-glycero-3-phosphocholine <-> H2O + 1-octadecanoyl-2-(5Z,8Z,11Z,14Z-eicosatetraenoyl)-sn-glycero-3-phosphocholine in the cytosol. MNXR129616_c, no gene assigned.
- diphosphate + glycerol <-> H(+) + glycerol 1-phosphate + phosphate in the cytosol. MNXR125743_c, no gene assigned.
- diphosphate + sn-3-O-(geranylgeranyl)glycerol 1-phosphate(2-) <-> geranylgeranyl diphosphate + glycerol 1-phosphate in the cytosol. MNXR144429_c, no gene assigned.
- diphosphate + sn-3-O-(geranylgeranyl)glycerol 1-phosphate(2-) <-> geranylgeranyl diphosphate + sn-glycerol 3-phosphate in the cytosol. MNXR136779_c, no gene assigned.
- Bacteriochlorophyllide b + geranylgeranyl diphosphate <-> H(+) + diphosphate + Geranylgeranyl bacteriochlorophyllide b in the cytosol. MNXR139882_c, no gene assigned.
- 4 H(+) + Geranylgeranyl bacteriochlorophyllide b + 3 NADPH <-> bacteriochlorophyll b + 3 NADP(+) in the cytosol. MNXR139883_c, no gene assigned.
- 8-hydroxy-(+)-delta-cadinene + H2O + NADP(+) <-> H(+) + (1S,8aR)-delta-cadinene + O2 + NADPH in the cytosol. MNXR122599_c, no gene assigned.
- H(+) + (S)-Autumnaline + O2 + NADPH <-> 2 H2O + NADP(+) + Isoandrocymbine in the cytosol. MNXR122705_c, no gene assigned.
- H(+) + O2 + NADPH + 2-all-trans-heptaprenylphenol <-> H2O + NADP(+) + 3-(all-trans-heptaprenyl)benzene-1,2-diol in the cytosol. MNXR122716_c, no gene assigned.
- H(+) + O2 + NADPH + 2-methoxy-6-(all-trans-heptaprenyl)phenol <-> H2O + NADP(+) + 2-methoxy-6-all-trans-heptaprenyl-1,4-benzoquinol in the cytosol. MNXR122718_c, no gene assigned.
- H(+) + O2 + NADPH + 2-all-trans-decaprenylphenol <-> H2O + NADP(+) + 3-(all-trans-decaprenyl)benzene-1,2-diol in the cytosol. MNXR122724_c, no gene assigned.
- H(+) + O2 + 2-methoxy-6-(all-trans-decaprenyl)phenol + NADPH <-> H2O + NADP(+) + 2-methoxy-6-all-trans-decaprenyl-1,4-benzoquinol in the cytosol. MNXR122726_c, no gene assigned.
- H(+) + 4-hydroxy-3-all-trans-octaprenylbenzoate + O2 + NADPH <-> H2O + NADP(+) + 3,4-dihydroxy-5-all-trans-octaprenylbenzoate in the cytosol. MNXR122738_c, no gene assigned.
- H(+) + 4-hydroxy-3-all-trans-decaprenylbenzoate + O2 + NADPH <-> H2O + 3,4-dihydroxy-5-all-trans-decaprenylbenzoate + NADP(+) in the cytosol. MNXR122740_c, no gene assigned.
- H(+) + O2 + NADPH + 4-hydroxy-3-all-trans-heptaprenylbenzoate <-> H2O + NADP(+) + 3,4-dihydroxy-5-all-trans-heptaprenylbenzoate in the cytosol. MNXR122747_c, no gene assigned.
- H(+) + dihydrocarvone + O2 + NADPH <-> H2O + 4-isopropenyl-7-methyloxepan-2-one + NADP(+) in the cytosol. MNXR122791_c, no gene assigned.
- H(+) + 6-hydroxy-3-isopropenylheptanoate <-> H2O + 4-isopropenyl-7-methyloxepan-2-one in the cytosol. MNXR122792_c, no gene assigned.
- H(+) + dihydrocarvone + O2 + NADPH <-> H2O + NADP(+) + 6-isopropenyl-3-methyloxepan-2-one in the cytosol. MNXR122794_c, no gene assigned.
- H(+) + (1R,4R)-dihydrocarvone + O2 + NADPH <-> H2O + NADP(+) + (3R,6R)-6-isopropenyl-3-methyloxepan-2-one in the cytosol. MNXR122795_c, no gene assigned.
- H(+) + (1S,4R)-1-hydroxylimonen-2-one + O2 + NADPH <-> H2O + NADP(+) + (3R,6R)-3-isopropenyl-4-hydroxy-hexano-6-lactone in the cytosol. MNXR122806_c, no gene assigned.
- H(+) + p-menthan-3-one + O2 + NADPH <-> H2O + 7-isopropyl-4-methyloxepan-2-one + NADP(+) in the cytosol. MNXR122818_c, no gene assigned.
- H(+) + 6-hydroxy-3,7-dimethyloctanoate <-> H2O + 7-isopropyl-4-methyloxepan-2-one in the cytosol. MNXR112466_c, no gene assigned.
- (4S,7R)-7-isopropyl-4-methyloxepan-2-one + H2O + NADP(+) <-> H(+) + (+)-menthone + O2 + NADPH in the cytosol. MNXR122819_c, no gene assigned.
- R-3-hydroxy-cis-vaccenoyl-ACPs + NADP(+) <-> H(+) + 3-oxo-cis-vaccenoyl-ACPs + NADPH in the cytosol. MNXR122861_c, no gene assigned.
- 2-butyl-4-hydroxy-5-methyl-3(2H)-furanone + NADP(+) <-> H(+) + NADPH + (2E)-2-butylidene-4-hydroxy-5-methyl-3(2H)-furanone in the cytosol. MNXR122870_c, no gene assigned.
- butanal + 4-hydroxy-5-methyl-3-furanone <-> H2O + (2E)-2-butylidene-4-hydroxy-5-methyl-3(2H)-furanone in the cytosol. MNXR122867_c, no gene assigned.
- 4-hydroxy-5-methyl-2-propyl-3(2H)-furanone + NADP(+) <-> H(+) + NADPH + (2E)-4-hydroxy-5-methyl-2-propylidene-3(2H)-furanone in the cytosol. MNXR122872_c, no gene assigned.
- H2O + (2E)-4-hydroxy-5-methyl-2-propylidene-3(2H)-furanone <-> 4-hydroxy-5-methyl-3-furanone + 1-propanal in the cytosol. MNXR122866_c, no gene assigned.
- (S)-4,5-dihydroxypentane-2,3-dione <-> H2O + 4-hydroxy-5-methyl-3-furanone in the cytosol. MNXR97441_c, no gene assigned.
- 4-hydroxy-5-methyl-2-methylenefuran-3(2H)-one + H2O <-> formaldehyde + 4-hydroxy-5-methyl-3-furanone in the cytosol. MNXR122864_c, no gene assigned.
- H(+) + dextromethorphan + O2 + NADPH <-> H2O + dextrorphan + NADP(+) + formaldehyde in the cytosol. MNXR125067_c, no gene assigned.
- CO2 + succinate + formaldehyde + L-lysine residue <-> 2-oxoglutarate + O2 + N(6)-methyl-L-lysine residue in the cytosol. MNXR125617_c, no gene assigned.
- H(+) + gibberellin A17 + CO2 + succinate <-> 2-oxoglutarate + gibberellin A19 + O2 in the cytosol. MNXR123437_c, no gene assigned.
- CO2 + succinate + gibberellin A53 <-> 2-oxoglutarate + gibberellin A12 + O2 in the cytosol. MNXR123440_c, no gene assigned.
- H(+) + CO2 + succinate + gibberellin A25 <-> 2-oxoglutarate + gibberellin A24 + O2 in the cytosol. MNXR123452_c, no gene assigned.
- CO2 + succinate + a 2-hydroxy-3-methyl-branched 2,3,4-saturated fatty acyl-CoA <-> 2-oxoglutarate + O2 + a 3-methyl-branched 2,3,4-saturated fatty acyl-CoA in the cytosol. MNXR123741_c, no gene assigned.
- 2-oxoglutarate + L-lysine <-> L-glutamate + 6-amino-2-oxohexanoate in the cytosol. MNXR123794_c, no gene assigned.
- H2O + N-(4-aminobenzoyl)-L-glutamate <-> 4-aminobenzoate + L-glutamate in the cytosol. MNXR123188_c, no gene assigned.
- H(+) + ethanol + 4-aminobenzoate <-> H2O + benzocaine in the cytosol. MNXR130864_c, no gene assigned.
- H(+) + butan-1-ol + 4-aminobenzoate <-> H2O + butamben in the cytosol. MNXR130866_c, no gene assigned.
- (7,8-dihydropterin-6-yl)methyl diphosphate + 4-aminobenzoate <-> diphosphate + 7,8-dihydropteroate in the cytosol. MNXR140085_c, no gene assigned.
- H(+) + 7,8-dihydrofolate + ADP + phosphate <-> ATP + 7,8-dihydropteroate + L-glutamate in the cytosol. MNXR140043_c, no gene assigned.
- H2O + 7,8-dihydropteroate <-> 4-aminobenzoate + 6-hydroxymethyl-7,8-dihydropterin in the cytosol. MNXR140386_c, no gene assigned.
- 2 Amino 4 hydroxy 6 hydroxymethyl 7 8 dihydropteridine + 4-aminobenzoate <-> H2O + 7,8-dihydropteroate in the cytosol. MNXR142732_c, no gene assigned.
- H(+) + NADH + 7,8-dihydropteroate <-> NAD(+) + (6S)-5,6,7,8-tetrahydropteroate in the cytosol. MNXR141367_c, no gene assigned.
- H(+) + NADH + (1S)-bornane-2,5-dione <-> NAD(+) + (-)-3-exo-hydroxycamphor in the cytosol. MNXR117878_c, no gene assigned.
- H(+) + NADH + (-)-thujan-3-one <-> NAD(+) + (-)-thujan-3-ol in the cytosol. MNXR117881_c, no gene assigned.
- H(+) + NADH + O2 + 1-(2-hydroxyphenyl)propane <-> H2O + 1,2-benzenediol, 3-propyl- + NAD(+) in the cytosol. MNXR117926_c, no gene assigned.
- H(+) + (2Z,4Z)-2-hydroxy-6-oxonona-2,4-dienoic acid <-> 1,2-benzenediol, 3-propyl- + O2 in the cytosol. MNXR140304_c, no gene assigned.
- H(+) + NADH + 2-isopropylphenol + O2 <-> H2O + 3-isopropylcatechol + NAD(+) in the cytosol. MNXR117927_c, no gene assigned.
- H(+) + 7-Methyl-2-hydroxy-6-oxoocta-2,4-dienoate <-> 3-isopropylcatechol + O2 in the cytosol. MNXR143843_c, no gene assigned.
- CO2 + 1,2,3-trihydroxybenzene + H2O + NAD(+) <-> 2 H(+) + NADH + O2 + 2,3-dihydroxybenzoate in the cytosol. MNXR117938_c, no gene assigned.
- 2 H(+) + 2-carboxymuconate <-> O2 + 2,3-dihydroxybenzoate in the cytosol. MNXR123159_c, no gene assigned.
- H(+) + NADH + salicylate + O2 <-> H2O + 2,3-dihydroxybenzoate + NAD(+) in the cytosol. MNXR129287_c, no gene assigned.
- H(+) + N-(2,3-dihydroxybenzoyl)-L-serine + ADP + phosphate <-> ATP + 2,3-dihydroxybenzoate + L-serine in the cytosol. MNXR134270_c, no gene assigned.
- H(+) + diphosphate + AMP + N-(2,3-dihydroxybenzoyl)-L-serine <-> ATP + 2,3-dihydroxybenzoate + L-serine in the cytosol. MNXR134271_c, no gene assigned.
- H(+) + 2-oxopent-4-enoate + 2,3-dihydroxybenzoate <-> H2O + 2-hydroxy-6-oxo-6-(2,3-dihydroxyphenyl)-hexa-2,4-dienoate in the cytosol. MNXR140308_c, no gene assigned.
- H(+) + 2-hydroxy-6-oxo-6-(2,3-dihydroxyphenyl)-hexa-2,4-dienoate <-> O2 + 2,2',3,3'-tetrahydroxybiphenyl in the cytosol. MNXR140307_c, no gene assigned.
- H(+) + 2-hydroxy-3-(3-oxoprop-1-enyl)but-2-enedioate <-> O2 + 2,3-dihydroxybenzoate in the cytosol. MNXR141223_c, no gene assigned.
- ethanolamine + 1-octadecanoyl-2-(9Z)-octadecenoyl-sn-glycero-3-phosphoserine <-> 1-octadecanoyl-2-(9Z)-octadecenoyl-sn-glycero-3-phosphoethanolamine + L-serine in the cytosol. MNXR127637_c, no gene assigned.
- CoA + 1-octadecanoyl-2-(9Z)-octadecenoyl-sn-glycero-3-phosphoethanolamine <-> (9Z)-octadecenoyl-CoA + 1-octadecanoyl-sn-glycero-3-phosphoethanolamine in the cytosol. MNXR141336_c, no gene assigned.
- CoA + 2 NADP(+) + (9Z)-octadecen-1-ol <-> 2 H(+) + 2 NADPH + (9Z)-octadecenoyl-CoA in the cytosol. MNXR126886_c, no gene assigned.
- H(+) + CoA + N-(9Z-octadecenoyl)-sphinganine <-> sphinganine + (9Z)-octadecenoyl-CoA in the cytosol. MNXR126915_c, no gene assigned.
- 2-hydroxy-hexacosanoyl-CoA + sphinganine <-> H(+) + CoA + N-(2-hydroxyhexacosanoyl)sphinganine in the cytosol. MNXR126647_c, no gene assigned.
- H(+) + O2 + NADPH + N-hexacosanoylsphinganine <-> H2O + NADP(+) + N-(2-hydroxyhexacosanoyl)sphinganine in the cytosol. MNXR126662_c, no gene assigned.
- R-3-hydroxystearoyl-ACPs + NADP(+) <-> H(+) + 3-Oxostearoyl-[acp] + NADPH in the cytosol. MNXR122911_c, no gene assigned.
- H(+) + 3-Oxostearoyl-[acp] + NADPH <-> 3-Hydroxyoctadecanoyl-[acp] + NADP(+) in the cytosol. MNXR135634_c, no gene assigned.
- H2O + (2E)-Octadecenoyl-[acp] <-> 3-Hydroxyoctadecanoyl-[acp] in the cytosol. MNXR135635_c, no gene assigned.
- H(+) + O2 + dimethyl sulfide + NADPH <-> H2O + NADP(+) + dimethyl sulfoxide in the cytosol. MNXR122984_c, no gene assigned.
- H(+) + O2 + NADPH + dimethyl sulfoxide <-> H2O + dimethyl sulfone + NADP(+) in the cytosol. MNXR122985_c, no gene assigned.
- 2 H(+) + hexadecanedioate + NADPH <-> H2O + NADP(+) + 16-Oxo-palmitate in the cytosol. MNXR122998_c, no gene assigned.
- H(+) + 2-methyl-4-chlorophenol + O2 + NADPH <-> H2O + NADP(+) + 5-chloro-3-methylcatechol in the cytosol. MNXR123039_c, no gene assigned.
- H(+) + O2 + NADPH + 2-Chloro-4-methylphenol <-> H2O + NADP(+) + 3-chloro-5-methylcatechol in the cytosol. MNXR123063_c, no gene assigned.
- ethyl-(2R)-methyl-(3S)-hydroxybutanoate + NADP(+) <-> H(+) + ethyl-2-methylacetoacetate + NADPH in the cytosol. MNXR123126_c, no gene assigned.
- N-ethylsuccinimide + NADP(+) <-> H(+) + N-ethylmaleimide + NADPH in the cytosol. MNXR123196_c, no gene assigned.
- N-ethylsuccinimide + NAD(+) <-> H(+) + NADH + N-ethylmaleimide in the cytosol. MNXR126808_c, no gene assigned.
- methyl-1,4-benzoquinol + 2 NADP(+) <-> 2 H(+) + methyl-1,4-benzoquinone + 2 NADPH in the cytosol. MNXR123255_c, no gene assigned.
- toluquinol + 2-dehydro-D-glucose <-> methyl-1,4-benzoquinone + D-glucose in the cytosol. MNXR129973_c, no gene assigned.
- toluquinol + NAD(+) <-> H(+) + NADH + methyl-1,4-benzoquinone in the cytosol. MNXR134085_c, no gene assigned.
- toluquinol + NADP(+) <-> H(+) + methyl-1,4-benzoquinone + NADPH in the cytosol. MNXR134099_c, no gene assigned.
- D-glucose + D-glucose 1,6-bisphosphate <-> 2 D-glucopyranose 1-phosphate(2-) in the cytosol. MNXR125873_c, no gene assigned.
- H(+) + ADP + D-glucopyranose 1-phosphate(2-) <-> ATP + D-glucose in the cytosol. MNXR130844_c, no gene assigned.
- 1-O-galloyl-beta-D-glucose + 1,2,3,6-tetrakis-O-galloyl-beta-D-glucose <-> 1,2,3,4,6-pentakis-O-galloyl-beta-D-glucose + D-glucose in the cytosol. MNXR125998_c, no gene assigned.
- H2O + N-acyl-1-beta-D-glucosyl-15-methylhexadecasphing-4-enine <-> D-glucose + N-acyl-15-methylhexadecasphing-4-enine in the cytosol. MNXR126749_c, no gene assigned.
- D-glucono-1,5-lactone + a 1,4-benzoquinol <-> D-glucose + a 1,4-benzoquinone in the cytosol. MNXR128669_c, no gene assigned.
- 2,6-Dimethylhydroquinone + 2-dehydro-D-glucose <-> 2,6-Dimethyl-1,4-benzoquinone + D-glucose in the cytosol. MNXR129962_c, no gene assigned.
- Tetrafluoro-1,4-benzoquinone + D-glucose <-> H(+) + Tetrafluorohydroquinone + 2-dehydro-D-glucose in the cytosol. MNXR129999_c, no gene assigned.
- UTP + D-glucose <-> H(+) + D-glucopyranose 6-phosphate + UDP in the cytosol. MNXR130530_c, no gene assigned.
- D-glucopyranose 6-phosphate <-> 2-deoxy-L-scyllo-inosose + phosphate in the cytosol. MNXR112137_c, no gene assigned.
- D-glucopyranose 6-phosphate <-> keto-D-fructose 6-phosphate in the cytosol. MNXR130328_c, no gene assigned.
- aldehydo-D-glucose 6-phosphate <-> keto-D-fructose 6-phosphate in the cytosol. MNXR125656_c, no gene assigned.
- H2O + D-erythrose 4-phosphate + acetyl phosphate <-> keto-D-fructose 6-phosphate + phosphate in the cytosol. MNXR125673_c, no gene assigned.
- D-allulose 6-phosphate <-> keto-D-fructose 6-phosphate in the cytosol. MNXR126336_c, no gene assigned.
- keto-D-tagatose 6-phosphate <-> keto-D-fructose 6-phosphate in the cytosol. MNXR129278_c, no gene assigned.
- H2O + beta-D-fructofuranose 1,6-bisphosphate <-> keto-D-fructose 6-phosphate + phosphate in the cytosol. MNXR129664_c, no gene assigned.
- D-fructose + GTP <-> H(+) + GDP + keto-D-fructose 6-phosphate in the cytosol. MNXR130117_c, no gene assigned.
- H(+) + NADH + keto-D-fructose 6-phosphate <-> NAD(+) + D-mannitol 1-phosphate in the cytosol. MNXR130278_c, no gene assigned.
- CoA + (15Z)-tetracos-15-enal + NAD(+) <-> H(+) + NADH + (15Z)-tetracosenoyl-CoA in the cytosol. MNXR117998_c, no gene assigned.
- (15Z)-tetracosenoyl-CoA + H2O <-> H(+) + CoA + (15Z)-tetracosenoate in the cytosol. MNXR111760_c, no gene assigned.
- diphosphate + (15Z)-tetracosenoyl-CoA + AMP <-> CoA + ATP + (15Z)-tetracosenoate in the cytosol. MNXR117999_c, no gene assigned.
- (15Z)-tetracosenoyl-CoA + sphinganine <-> H(+) + CoA + N-(15Z-tetracosenoyl)-sphinganine in the cytosol. MNXR126925_c, no gene assigned.
- (15Z)-tetracosenoyl-CoA + NADP(+) <-> H(+) + (2E,15Z)-tetracosadienoyl-CoA + NADPH in the cytosol. MNXR127367_c, no gene assigned.
- (2E,15Z)-tetracosadienoyl-CoA + H2O <-> (3R)-hydroxy-(15Z)-tetracosenoyl-CoA in the cytosol. MNXR127366_c, no gene assigned.
- (3R)-hydroxy-(15Z)-tetracosenoyl-CoA + NADP(+) <-> H(+) + (15Z)-3-oxotetracosenoyl-CoA + NADPH in the cytosol. MNXR127365_c, no gene assigned.
- H(+) + NADH + (2S,3R)-2-amino-3-methyl-4-ketopentanoate <-> NAD(+) + (4S)-4-hydroxy-L-isoleucine in the cytosol. MNXR118219_c, no gene assigned.
- CoA + 2-methylpropanal + NAD(+) <-> H(+) + NADH + 2-methylpropanoyl-CoA in the cytosol. MNXR118236_c, no gene assigned.
- BCAA-dehydrogenase-2MP-DH-lipoyl + CoA <-> 2-methylpropanoyl-CoA + BCAA-dehydrogenase-DH-lipoyl in the cytosol. MNXR115069_c, no gene assigned.
- CoA + (R)-N(6)-(S(8)-2-methylpropanoyldihydrolipoyl)-L-lysine residue <-> (R)-N(6)-dihydrolipoyl-L-lysine residue + 2-methylpropanoyl-CoA in the cytosol. MNXR125986_c, no gene assigned.
- CoA + (R)-N(6)-(S(8)-succinyldihydrolipoyl)-L-lysine residue <-> (R)-N(6)-dihydrolipoyl-L-lysine residue + succinyl-CoA in the cytosol. MNXR125818_c, no gene assigned.
- (R)-N(6)-dihydrolipoyl-L-lysine residue + NH4(+) + (6R)-5,10-methylenetetrahydrofolate <-> (R)-N(6)-(S(8)-aminomethyldihydrolipoyl)-L-lysine residue + (6S)-5,6,7,8-tetrahydrofolate in the cytosol. MNXR125898_c, no gene assigned.
- 5-hydroxymethyl-dUMP + (6S)-5,6,7,8-tetrahydrofolate <-> (6R)-5,10-methylenetetrahydrofolate + H2O + dUMP in the cytosol. MNXR128801_c, no gene assigned.
- H(+) + dTMP + 7,8-dihydrofolate <-> dUMP + 5-10-Methylenetetrahydrofolate in the cytosol. MNXR141921_c, no gene assigned.
- H(+) + dTMP + FAD + MNXM725867 <-> dUMP + FADH2 + 5-10-Methylenetetrahydrofolate in the cytosol. MNXR144540_c, no gene assigned.
- H(+) + FMN + dTMP + MNXM725867 <-> FMNH2 + dUMP + 5-10-Methylenetetrahydrofolate in the cytosol. MNXR144742_c, no gene assigned.
- 2-oxobutanoate + FMNH2 <-> H(+) + FMN + (2S)-hydroxybutyrate in the cytosol. MNXR144435_c, no gene assigned.
- H(+) + NADH + 2-oxobutanoate <-> (2S)-hydroxybutyrate + NAD(+) in the cytosol. MNXR139020_c, no gene assigned.
- 2-oxobutanoate + H2O2 <-> O2 + (2S)-hydroxybutyrate in the cytosol. MNXR144469_c, no gene assigned.
- L-glucopyranose + NAD(+) <-> H(+) + NADH + L-glucono-1,5-lactone in the cytosol. MNXR118290_c, no gene assigned.
- H(+) + L-gluconic acid <-> H2O + L-glucono-1,5-lactone in the cytosol. MNXR118291_c, no gene assigned.
- narcotinehemiacetal + NAD(+) <-> H(+) + NADH + (-)-noscapine in the cytosol. MNXR118321_c, no gene assigned.
- H(+) + NADH + 3-oxooctanoyl-CoA <-> (3R)-hydroxyoctanoyl-CoA + NAD(+) in the cytosol. MNXR118593_c, no gene assigned.
- H2O + (2E)-octenoyl-CoA <-> (3R)-hydroxyoctanoyl-CoA in the cytosol. MNXR118594_c, no gene assigned.
- H(+) + NADPH + 3-oxooctanoyl-CoA <-> (3R)-hydroxyoctanoyl-CoA + NADP(+) in the cytosol. MNXR128403_c, no gene assigned.
- H(+) + L-glyceraldehyde 3-phosphate + NADPH <-> NADP(+) + sn-glycerol 3-phosphate in the cytosol. MNXR123263_c, no gene assigned.
- dihydrocurcumin + NADP(+) <-> H(+) + curcumin + NADPH in the cytosol. MNXR123324_c, no gene assigned.
- 2 H(+) + curcumin + 2 NADPH <-> tetrahydrocurcumin + 2 NADP(+) in the cytosol. MNXR126752_c, no gene assigned.
- H(+) + dihydrocurcumin + NADPH <-> tetrahydrocurcumin + NADP(+) in the cytosol. MNXR123325_c, no gene assigned.
- H(+) + O2 + NADPH + a [protein chain elongation factor EF-P]-L-lysine34 <-> H2O + NADP(+) + a [protein chain elongation factor EF-P]-5-hydroxy-L-lysine34 in the cytosol. MNXR123358_c, no gene assigned.
- H(+) + NADPH + 4-(3'-acetyl-5'-hydroxy-4'-oxo-1',4'-dihydronapthalen-2'-yl)-3-oxobutanoate <-> NADP(+) + (S)-Chiral alcohol in the cytosol. MNXR123434_c, no gene assigned.
- gibberellin A1 + H2O + NADP(+) <-> H(+) + gibberellin A4 + O2 + NADPH in the cytosol. MNXR123444_c, no gene assigned.
- H(+) + O2 + 2-methoxy-6-(all-trans-hexaprenyl)phenol + NADPH <-> H2O + NADP(+) + 2-methoxy-6-all-trans-hexaprenyl-1,4-benzoquinol in the cytosol. MNXR123635_c, no gene assigned.
- H(+) + (2E)-Octadecenoyl-[acp] + NADPH <-> NADP(+) + Stearoyl-[acyl-carrier protein] in the cytosol. MNXR123641_c, no gene assigned.
- H(+) + NADPH + 5alpha-cholest-8-en-3-one <-> 5alpha-cholest-8-en-3beta-ol + NADP(+) in the cytosol. MNXR123704_c, no gene assigned.
- H(+) + 5alpha-cholest-8,14-dien-3beta-ol + NADPH <-> 5alpha-cholest-8-en-3beta-ol + NADP(+) in the cytosol. MNXR128518_c, no gene assigned.
- 4alpha-methyl-5alpha-cholesta-8,24-dien-3beta-ol + NADP(+) <-> H(+) + 4alpha-methyl-5alpha-cholesta-8,24-dien-3-one + NADPH in the cytosol. MNXR123714_c, no gene assigned.
- CO2 + 4alpha-methyl-5alpha-cholesta-8,24-dien-3-one + NADPH <-> 4alpha-carboxyl-4beta-methyl-5alpha-cholesta-8,24-dien-3beta-ol + NADP(+) in the cytosol. MNXR126639_c, no gene assigned.
- 2 H(+) + 3 O2 + 3 NADPH + 4,4-dimethyl-5alpha-cholesta-8,24-dien-3beta-ol <-> 4 H2O + 4alpha-carboxyl-4beta-methyl-5alpha-cholesta-8,24-dien-3beta-ol + 3 NADP(+) in the cytosol. MNXR126638_c, no gene assigned.
- H2O + 4alpha-carboxyl-4beta-methyl-5alpha-cholesta-8,24-dien-3beta-ol + NADP(+) <-> O2 + NADPH + 4alpha-formyl-4beta-methyl-5alpha-cholesta-8,24-dien-3beta-ol in the cytosol. MNXR128617_c, no gene assigned.
- H(+) + O2 + NADPH + 4alpha-hydroxymethyl-4beta-methyl-5alpha-cholesta-8,24-dien-3beta-ol <-> 2 H2O + NADP(+) + 4alpha-formyl-4beta-methyl-5alpha-cholesta-8,24-dien-3beta-ol in the cytosol. MNXR128616_c, no gene assigned.
- H(+) + zymosterone + NADPH <-> NADP(+) + 5alpha-cholesta-8,24-dien-3beta-ol in the cytosol. MNXR123719_c, no gene assigned.
- CoA + zymosterol ester <-> an acyl-CoA + 5alpha-cholesta-8,24-dien-3beta-ol in the cytosol. MNXR127772_c, no gene assigned.
- H(+) + N-acyl-4-hydroxyeicosasphinganine + CoA <-> an acyl-CoA + (4R)-hydroxyeicosasphinganine in the cytosol. MNXR127508_c, no gene assigned.
- CoA + 1-O-alkyl-2,3-diacyl-sn-glycerol <-> an acyl-CoA + 1-O-alkyl-2-acyl-sn-glycerol in the cytosol. MNXR127566_c, no gene assigned.
- CoA + an episterol ester <-> an acyl-CoA + episterol in the cytosol. MNXR127773_c, no gene assigned.
- H(+) + CoA + N-acyl-heptadecasphing-4-enine <-> an acyl-CoA + heptadecasphing-4-enine in the cytosol. MNXR128192_c, no gene assigned.
- H(+) + CoA + N-acylhexadecasphinganine <-> an acyl-CoA + hexadecasphinganine in the cytosol. MNXR128228_c, no gene assigned.
- CoA + 1,2-diacyl-sn-glycero-3-phospho-[alpha-D-6-acyl-mannopyranosyl-(1->2)-D-myo-inositol] <-> an acyl-CoA + 1,2-diacyl-sn-glycero-3-phospho-[alpha-D-mannopyranosyl-(1->2)-D-myo-inositol] in the cytosol. MNXR128675_c, no gene assigned.
- 2 H(+) + acyl-4'-phosphopantetheine + adenosine 3',5'-bisphosphate <-> H2O + an acyl-CoA in the cytosol. MNXR129023_c, no gene assigned.
- H(+) + CoA + a N-fatty acyl-taurine <-> taurine + an acyl-CoA in the cytosol. MNXR129040_c, no gene assigned.
- chenodeoxycholate + taurine <-> taurochenodeoxycholate + H2O in the cytosol. MNXR108563_c, no gene assigned.
- H(+) + CoA + N-dodecanoyl-taurine <-> taurine + dodecanoyl-CoA in the cytosol. MNXR129042_c, no gene assigned.
- H(+) + CoA + N-hexadecanoyl-taurine <-> taurine + hexadecanoyl-CoA in the cytosol. MNXR129044_c, no gene assigned.
- H(+) + CoA + N-octadecanoyl-taurine <-> octadecanoyl-CoA + taurine in the cytosol. MNXR129045_c, no gene assigned.
- 2-(9Z-octadecenoyl)-glycerol + octadecanoyl-CoA <-> CoA + 1-octadecanoyl-2-(9Z-octadecenoyl)-sn-glycerol in the cytosol. MNXR127163_c, no gene assigned.
- H2O + 1-octadecanoyl-2-(9Z-octadecenoyl)-sn-glycero-3-phosphate <-> 1-octadecanoyl-2-(9Z-octadecenoyl)-sn-glycerol + phosphate in the cytosol. MNXR128001_c, no gene assigned.
- H(+) + 1-octadecanoyl-2-(9Z-octadecenoyl)-sn-glycero-3-phosphate + ADP <-> ATP + 1-octadecanoyl-2-(9Z-octadecenoyl)-sn-glycerol in the cytosol. MNXR128033_c, no gene assigned.
- hexadecanyl octadecanoate + CoA <-> octadecanoyl-CoA + 1-hexadecanol in the cytosol. MNXR127195_c, no gene assigned.
- CoA + 1,2-di-(9Z)-octadecenoyl-3-octadecanoyl-sn-glycerol <-> octadecanoyl-CoA + 1,2-di-(9Z-octadecenoyl)-sn-glycerol in the cytosol. MNXR127691_c, no gene assigned.
- H(+) + CoA + N-octadecanoylhexadecasphinganine <-> octadecanoyl-CoA + hexadecasphinganine in the cytosol. MNXR127974_c, no gene assigned.
- CoA + 1-acyl-2-octadecanoyl-sn-glycero-3-phospho-(1D-myo-inositol) <-> octadecanoyl-CoA + 1-acyl-sn-glycero-3-phospho-(1D-myo-inositol) in the cytosol. MNXR128111_c, no gene assigned.
- 4 CoA + 3 CO2 + 4-hydroxy-6-(2-oxononadecyl)pyran-2-one <-> 3 H(+) + octadecanoyl-CoA + 3 malonyl-CoA in the cytosol. MNXR128166_c, no gene assigned.
- 3 CoA + 2 CO2 + 4-hydroxy-6-heptadecylpyran-2-one <-> 2 H(+) + octadecanoyl-CoA + 2 malonyl-CoA in the cytosol. MNXR128168_c, no gene assigned.
- 3 CoA + 2 CO2 + 4-hydroxy-5-methyl-6-heptadecylpyran-2-one <-> 2 H(+) + methylmalonyl-CoA + octadecanoyl-CoA + malonyl-CoA in the cytosol. MNXR128173_c, no gene assigned.
- 3 CoA + 2 CO2 + 4-hydroxy-5-methyl-6-pentadecylpyran-2-one <-> 2 H(+) + methylmalonyl-CoA + malonyl-CoA + hexadecanoyl-CoA in the cytosol. MNXR128172_c, no gene assigned.
- methylmalonyl-CoA <-> succinyl-CoA in the cytosol. MNXR129730_c, no gene assigned.
- CoA + Oxo-glutarate-dehydro-suc-DH-lipoyl <-> H(+) + Oxo-glutarate-dehydrogenase-DH-lipoyl + succinyl-CoA in the cytosol. MNXR123108_c, no gene assigned.
- CoA + 2-amino-3-oxoadipic acid <-> glycine + succinyl-CoA in the cytosol. MNXR134233_c, no gene assigned.
- H(+) + CoA + N-(9Z-hexadecenoyl)-glycine <-> glycine + (9Z)-hexadecenoyl-CoA in the cytosol. MNXR129240_c, no gene assigned.
- Gly-Ala + glycine <-> Gly-Gly-Ala + H2O in the cytosol. MNXR129439_c, no gene assigned.
- Phe-Gly + H2O <-> glycine + L-phenylalanine in the cytosol. MNXR129843_c, no gene assigned.
- Tyr-Gly + H2O <-> glycine + L-tyrosine in the cytosol. MNXR129851_c, no gene assigned.
- Ala-Tyr + glycine <-> Gly-Ala-Tyr + H2O in the cytosol. MNXR129910_c, no gene assigned.
- NH4(+) + glycine <-> glycinamide + H2O in the cytosol. MNXR130806_c, no gene assigned.
- D-alanine + glycine <-> D-Ala-Gly + H2O in the cytosol. MNXR130810_c, no gene assigned.
- CoA + (2R)-2-amino-4-oxopentanoate <-> glycine + propanoyl-CoA in the cytosol. MNXR131043_c, no gene assigned.
- Met-Gly + H2O <-> glycine + L-methionine in the cytosol. MNXR131492_c, no gene assigned.
- H(+) + CoA + capryloylglycine <-> glycine + octanoyl-CoA in the cytosol. MNXR131628_c, no gene assigned.
- 3-(4-hydroxyphenyl)pyruvate + glycine <-> glyoxylate + L-tyrosine in the cytosol. MNXR132486_c, no gene assigned.
- glycine + 4-(2-amino-3-hydroxyphenyl)-2,4-dioxobutanoic acid <-> 3-hydroxy-L-kynurenine zwitterion + glyoxylate in the cytosol. MNXR132489_c, no gene assigned.
- 3-hydroxy-D-kynurenine <-> 3-hydroxy-L-kynurenine zwitterion in the cytosol. MNXR120636_c, no gene assigned.
- 2 4-chlorophenol + 2 glyoxylate <-> O2 + 2 (4-chlorophenoxy)acetic acid in the cytosol. MNXR134567_c, no gene assigned.
- H(+) + glycolate + FAD <-> FADH2 + glyoxylate in the cytosol. MNXR136760_c, no gene assigned.
- 3-phenylpyruvate + glycine <-> glyoxylate + L-phenylalanine in the cytosol. MNXR144335_c, no gene assigned.
- H(+) + diphosphate + N-adenylyl-L-phenylalanine <-> ATP + L-phenylalanine in the cytosol. MNXR125908_c, no gene assigned.
- H(+) + diphosphate + AMP + 3'-(L-phenylalanyl)adenylyl group <-> ATP + AMP 3'-end residue + L-phenylalanine in the cytosol. MNXR126010_c, no gene assigned.
- H(+) + NADH + NH4(+) + 3-phenylpyruvate <-> H2O + NAD(+) + L-phenylalanine in the cytosol. MNXR126077_c, no gene assigned.
- (3S)-hydroxy-(5Z-tetradecenoyl)-CoA + NAD(+) <-> H(+) + NADH + 3-oxo-(5Z-tetradecenoyl)-CoA in the cytosol. MNXR118664_c, no gene assigned.
- (3R)-hydroxy, 6-cis-tridecenoyl-CoA + NAD(+) <-> H(+) + NADH + 6-cis, 3-oxo-tridecenoyl-CoA in the cytosol. MNXR118911_c, no gene assigned.
- (3R)-hydroxy, 6-trans-tridecenoyl-CoA + NAD(+) <-> H(+) + NADH + 6-trans-3-oxo-tridecenoyl-CoA in the cytosol. MNXR118925_c, no gene assigned.
- (3R)-hydroxy- 5-cis, 7-trans-tetradecadienoyl-CoA + NAD(+) <-> H(+) + NADH + 5-cis, 7-trans-3-oxo-tetradecadienoyl-CoA in the cytosol. MNXR118936_c, no gene assigned.
- gamma-glutamylanilide diol + NAD(+) <-> H(+) + NADH + N(5)-phenyl-L-glutamine + O2 in the cytosol. MNXR119238_c, no gene assigned.
- 20alpha-hydroxycortisol + NAD(+) <-> H(+) + NADH + cortisol in the cytosol. MNXR119311_c, no gene assigned.
- H(+) + 11-deoxycortisol + O2 + NADPH <-> H2O + NADP(+) + cortisol in the cytosol. MNXR124769_c, no gene assigned.
- H(+) + NADH + 11beta,17alpha-dihydroxypregn-4-ene-3,20,21-trione <-> cortisol + NAD(+) in the cytosol. MNXR127860_c, no gene assigned.